Path2Models BMID000000141725: Terpenoid backbone biosynthesis
Organism: Borrelia burgdorferi (strain ATCC 35210 / B31 / CIP 102532 / DSM 4680)
9 reactions and 14 genes.
The model assigns no subsystems; reactions are grouped by the KEGG pathway of their KEGG reaction, so a group may be only a fragment of its pathway. Arrows are two-way because the pipeline did not curate directions.

1. acetyl-CoA:acetoacetyl-CoA C-acetyltransferase (thioester-hydrolysing, carboxymethyl-forming), EC 2.3.3.10, 4.1.3.5
   H(+) + CoA + (3S)-3-hydroxy-3-methylglutaryl-CoA(5-) <-> acetoacetyl-CoA(4-) + H2O + acetyl-CoA(4-)  (intracellular)
   Genes: BB_0683

2. (R)-Mevalonate:NAD+ oxidoreductase (CoA-acetylating), EC 1.1.1.88
   2 H(+) + 2 NADH(2-) + (3S)-3-hydroxy-3-methylglutaryl-CoA(5-) <-> CoA + (R)-mevalonate + 2 NAD(+)  (intracellular)
   Genes: BB_0685

3. (R)-Mevalonate:NADP+ oxidoreductase (CoA acylating), EC 1.1.1.34
   2 H(+) + (3S)-3-hydroxy-3-methylglutaryl-CoA(5-) + 2 NADPH <-> CoA + (R)-mevalonate + 2 NADP(+)  (intracellular)
   Genes: BB_0685 or MetaCyc_G9SO_694_MONOMER

4. ATP:(R)-mevalonate 5-phosphotransferase, EC 2.7.1.36
   H(+) + (R)-5-phosphonatomevalonate(3-) + ADP <-> ATP + (R)-mevalonate  (intracellular)
   Genes: MetaCyc_G9SO_697_MONOMER

5. Isopentenyl-diphosphate delta3-delta2-isomerase, EC 5.3.3.2
   Dimethylallyl diphosphate <-> Isopentenyl diphosphate  (intracellular)
   Genes: BB_0684 or MetaCyc_G9SO_693_MONOMER

6. ATP:(R)-5-diphosphomevalonate carboxy-lyase (adding ATP; isopentenyl-diphosphate-forming), EC 4.1.1.33
   H(+) + CO(2) + ADP + Isopentenyl diphosphate + phosphate <-> ATP + (R)-Mevalonate-5-diphosphate  (intracellular)
   Genes: BB_0686 or MetaCyc_G9SO_695_MONOMER

7. ATP:(R)-5-phosphomevalonate phosphotransferase, EC 2.7.4.2
   (R)-Mevalonate-5-diphosphate + ADP <-> H(+) + ATP + (R)-5-phosphonatomevalonate(3-)  (intracellular)
   Genes: BB_0687 or MetaCyc_G9SO_696_MONOMER

8. (2E,6E)-farnesyl-diphosphate:isopentenyl-diphosphate cistransferase (adding 8 isopentenyl units), EC 2.5.1.31
   Farnesyl diphosphate + 8 Isopentenyl diphosphate <-> 8 diphosphate(3-) + Undecaprenyl diphosphate  (intracellular)
   Genes: BB_0120 or MetaCyc_G9SO_119_MONOMER

9. (2E,6E)-farnesyl-diphosphate:isopentenyl-diphosphate farnesyltranstransferase (adding 5 isopentenyl units), EC 2.5.1.90
   Farnesyl diphosphate + 5 Isopentenyl diphosphate <-> 5 diphosphate(3-) + all-trans-Octaprenyl diphosphate  (intracellular)
   Genes: BB_0314 or MetaCyc_G9SO_313_MONOMER

Genes: BB_0683, BB_0685, BB_0684, MetaCyc_G9SO_693_MONOMER, BB_0686, MetaCyc_G9SO_695_MONOMER, BB_0687, MetaCyc_G9SO_696_MONOMER, BB_0120, MetaCyc_G9SO_119_MONOMER, BB_0314, MetaCyc_G9SO_313_MONOMER, MetaCyc_G9SO_694_MONOMER, MetaCyc_G9SO_697_MONOMER